workspaceWorkingMsiModel25Aug (franciscozorrilla/Chalmers-iGEM2018): Glycosphingolipid biosynthesis-globo series
Organism: an organism or community that the file does not name
7 reactions.

1. Alpha-Galactosidase (HMR_0803), EC 3.2.1.22, 3.2.1.52
   m01960c + m02040c -> m01910c + m02328c

2. Beta-N-Acetylhexosaminidase (HMR_0807), EC 3.2.1.52
   m01959c + m02040c -> m01960c + m02525c

3. HMR 0809 (HMR_0809), EC 2.4.1.-
   m01959c + m03107c -> m01912c + m03106c

4. Beta-Galactoside Alpha-2, 3-Sialyltransferase (HMR_0812), EC 2.4.99.4
   m01592c + m01912c -> m01590c + m02491c

5. Alpha-N-Acetylneuraminate Alpha-2, 8-Sialyltransferase (HMR_0814), EC 2.4.99.8
   m02491c + m03110c -> m03106c + m03131c

6. Globoside Alpha-N-Acetylgalactosaminyltransferase (HMR_0810), EC 2.4.1.88
   m01959c + m03110c -> m02197c + m03106c

7. Alpha-N-Acetylgalactosaminidase (HMR_0811), EC 3.2.1.49
   m02040c + m02197c -> m01959c + m02525c